Gut microbiome atlas model msp_0551: Reactions with no subsystem (part 1 of 3)
Organism: [Eubacterium] sp. CAG:192 (metagenomic species pangenome msp_0551)
561 reactions.

1. Triphosphate phosphohydrolase, EC 3.6.1.25, 3.6.1.1
   Phosphate + PPi → H2O + Triphosphate  (cytosol)

2. ATP:polyphosphate phosphotransferase, EC 2.7.4.1
   ADP + H+ + Triphosphate → ATP + PPi  (cytosol)

3. adenylate kinase (Inorganic triphosphate), EC 2.7.4.3
   AMP + H+ + Triphosphate ⇌ ADP + PPi  (cytosol)

4. D-Mannose-6-phosphate ketol-isomerase, EC 5.3.1.8
   D-mannose-6-phosphate ⇌ D-fructose-6-phosphate  (cytosol)

5. Pyrophosphate:D-fructose-6-phosphate 1-phosphotransferase, EC 2.7.1.90
   PPi + D-fructose-6-phosphate → Phosphate + H+ + D-fructose-1,6-bisphosphate  (cytosol)

6. CTP:D-fructose-6-phosphate 1-phosphotransferase, EC 2.7.1.11
   CTP + D-fructose-6-phosphate → CDP + D-fructose-1,6-bisphosphate  (cytosol)

7. CTP:pyruvate O2-phosphotransferase, EC 2.7.1.40
   Phosphoenolpyruvate + CDP → Pyruvate + CTP  (cytosol)

8. Cystathionine L-homocysteine-lyase (deaminating), EC 4.4.1.8
   H2O + Cystathionine ⇌ NH3 + Pyruvate + Homocysteine  (cytosol)

9. 2-Acetolactate pyruvate-lyase (carboxylating), EC 2.2.1.6
   TPP + ALCTT ⇌ Pyruvate + 2-Hydroxyethyl-ThPP  (cytosol)

10. (2S)-2-{[1-(R)-carboxyethyl]amino}pentanoate dehydrogenase (NAD+,, EC 1.5.1.28
   NADH + Pyruvate + H+ + L-Norvaline → H2O + NAD + (2S)-2-{[1-(R)-Carboxyethyl]amino}pentanoate  (cytosol)

11. rxn05938, EC 1.2.7.1
   CoA + Pyruvate + Oxidizedferredoxin → CO2 + Acetyl-CoA + H+ + Reducedferredoxin  (cytosol)

12. Acetyl-CoA:maltose O-acetyltransferase, EC 2.3.1.79
   Acetyl-CoA + Maltose → CoA + Acetyl-maltose  (cytosol)

13. dTDP-4-acetamido-4,6-dideoxy-D-glucose:2-oxoglutarate, EC 2.6.1.33
   CoA + 2-Oxoglutarate + H+ + dTDP-4-acetamido-4,6-dideoxy-D-glucose ⇌ Acetyl-CoA + L-Glutamate + dTDP-4-oxo-6-deoxy-D-glucose  (cytosol)

14. KAS8, EC 2.3.1.41
   14 NADPH + Acetyl-CoA + 20 H+ + 7 Malonyl-CoA → 6 H2O + 14 NADP + 8 CoA + 7 CO2 + Palmitate  (cytosol)

15. fatty acid synthase (n-C18:0), EC 2.3.1.85
   2 NADPH + 3 H+ + Malonyl-CoA + Palmitate → H2O + 2 NADP + CoA + CO2 + ocdca  (cytosol)

16. fatty-acid-CoA ligase (octadecanoate transport via vectoral Co-A coupling), EC 6.2.1.3
   ATP + CoA + H+ + ocdca → PPi + AMP + strcoa  (cytosol)

17. G3POA_BS, EC 2.3.1.15
   Glycerol-3-phosphate + 0.1 Palmitoyl-CoA + 0.03 strcoa + 0.03 Myristoyl-CoA + 0.07 fa11coa + 0.17 fa12coa + 0.01 fa1coa + 0.2 fa3coa + 0.34 fa4coa + 0.05 fa6coa ⇌ CoA + 0.01 1ag3p_BS  (cytosol)

18. glycerol-3-phosphate O-acyltransferase, EC 2.3.1.15
   Glycerol-3-phosphate + 0.1 Palmitoyl-CoA + 0.03 strcoa + 0.03 Myristoyl-CoA + 0.07 Iso-C17:0 CoA + 0.17 Anteiso-C17:0 CoA + 0.01 Iso-C14:0 CoA + 0.2 Iso-C15:0 CoA + 0.34 Anteiso-C15:0 CoA + 0.05 Iso-C16:0 CoA ⇌ CoA + 0.01 1ag3p_BS  (cytosol)

19. stearoyl-1-acylglycerol-3-phosphate O-acyltransferase, EC 2.3.1.51
   strcoa + 1-octadecanoyl-sn-glycerol 3-phosphate → CoA + 1,2-dioctadecanoyl-sn-glycerol 3-phosphate  (cytosol)

20. CDP-diacylglycerol synthetase (n-C18:0), EC 2.7.7.41
   CTP + 1,2-dioctadecanoyl-sn-glycerol 3-phosphate ⇌ PPi + CDP-1,2-dioctadecanoylglycerol  (cytosol)

21. Phosphatidylglycerol synthase (n-C18:0), EC 2.7.8.5
   Glycerol-3-phosphate + CDP-1,2-dioctadecanoylglycerol ⇌ CMP + Phosphatidylglycerophosphate dioctadecanoyl  (cytosol)

22. phosphatidylglycerol phosphate phosphatase (n-C18:0), EC 3.1.3.27
   H2O + Phosphatidylglycerophosphate dioctadecanoyl → Phosphate + H+ + Phosphatidylglycerol dioctadecanoyl  (cytosol)

23. Phosphatidylserine syntase (n-C18:0), EC 2.7.8.8
   L-Serine + CDP-1,2-dioctadecanoylglycerol → CMP + H+ + phosphatidylserine dioctadecanoyl  (cytosol)

24. Phosphatidylserine decarboxylase (n-C18:0), EC 4.1.1.65
   2 H+ + phosphatidylserine dioctadecanoyl ⇌ CO2 + phosphatidylethanolamine dioctadecanoyl  (cytosol)

25. Phosphatidate phosphatase (n-C18:0), EC 3.1.3.4
   H2O + 1,2-dioctadecanoyl-sn-glycerol 3-phosphate → Phosphate + H+ + 1,2-Diacyl-sn-glycerol dioctadecanoyl  (cytosol)

26. diacylglycerol kinase (n-C18:0), EC 2.7.1.107
   ATP + 1,2-Diacyl-sn-glycerol dioctadecanoyl → ADP + 1,2-dioctadecanoyl-sn-glycerol 3-phosphate  (cytosol)

27. fatty acid synthase (n-C24:0), lumped reaction, EC 2.3.1.85
   6 NADPH + 9 H+ + 3 Malonyl-CoA + ocdca → 3 H2O + 6 NADP + 3 CoA + 3 CO2 + tetracosanoate  (cytosol)

28. fatty acid synthase (n-C26:0), EC 2.3.1.85
   2 NADPH + 3 H+ + Malonyl-CoA + tetracosanoate → H2O + 2 NADP + CoA + CO2 + hexacosanoate  (cytosol)

29. fatty-acid--CoA ligase (n-C26:0), peroxisomal, EC 6.2.1.3
   ATP + CoA + H+ + hexacosanoate → PPi + AMP + Hexacosanoyl-CoA  (cytosol)

30. fatty-acid--CoA ligase (n-C24:0), peroxisomal, EC 6.2.1.3
   ATP + CoA + H+ + tetracosanoate → PPi + AMP + Lignoceroyl-CoA  (cytosol)

31. b-ketoacyl synthetase (n-C14:0), EC 2.3.1.41
   12 NADPH + Acetyl-CoA + 17 H+ + 6 Malonyl-CoA → 5 H2O + 12 NADP + 7 CoA + 6 CO2 + Myristic acid  (cytosol)

32. fatty acid synthase (n-C16:0), EC 2.3.1.85
   2 NADPH + 3 H+ + Malonyl-CoA + Myristic acid → H2O + 2 NADP + CoA + CO2 + Palmitate  (cytosol)

33. Acetyl-CoA:D-amino-acid N-acetyltransferase, EC 2.3.1.36
   Acetyl-CoA + D-Amino acid → CoA + N-Acetyl-D-amino acid  (cytosol)

34. Acetyl-CoA:2-deoxystreptamine-antibiotic N3'-acetyltransferase, EC 2.3.1.81
   Acetyl-CoA + 2-Deoxystreptamine antibiotic → CoA + N3'-Acetyl-2-deoxystreptamine antibiotic  (cytosol)

35. Acetyl-CoA:carbon-dioxide ligase (ADP-forming), EC 6.4.1.2
   Acetyl-CoA + Carboxybiotin-carboxyl-carrier protein → Malonyl-CoA + Holo-[carboxylase]  (cytosol)

36. KAS1, EC 2.3.1.41
   10 NADPH + 14 H+ + 5 Malonyl-CoA + Isobutyryl-CoA → 4 H2O + 10 NADP + 6 CoA + 5 CO2 + fa1  (cytosol)

37. FACOAL140(ISO), EC 6.2.1.3
   ATP + CoA + H+ + fa1 → PPi + AMP + fa1coa  (cytosol)

38. isotetradecanoyl-glycerol-3-phosphate O-acyltransferase, EC 2.3.1.15
   Glycerol-3-phosphate + fa1coa → CoA + 1-isotetradecanoyl-sn-glycerol 3-phosphate  (cytosol)

39. isotetradecanoyl-1-acylglycerol-3-phosphate O-acyltransferase, EC 2.3.1.51
   fa1coa + 1-isotetradecanoyl-sn-glycerol 3-phosphate → CoA + 1,2-diisotetradecanoyl-sn-glycerol 3-phosphate  (cytosol)

40. isotetradecanoyl-phosphatidate cytidylyltransferase, EC 2.7.7.41
   CTP + 1,2-diisotetradecanoyl-sn-glycerol 3-phosphate ⇌ PPi + CDP-1,2-diisotetradecanoylglycerol  (cytosol)

41. isotetradecanoyl-CDPdiacylglycerol-serine O-phosphatidyltransferase, EC 2.7.8.8
   L-Serine + CDP-1,2-diisotetradecanoylglycerol → CMP + H+ + Diisotetradecanoylphosphatidylserine  (cytosol)

42. isotetradecanoyl-CDPdiacylglycerol:sn-glycerol-3-phosphate 3-phosphatidyltransferase, EC 2.7.8.5
   Glycerol-3-phosphate + CDP-1,2-diisotetradecanoylglycerol → CMP + Diisotetradecanoylphosphatidylglycerophosphate  (cytosol)

43. isotetradecanoyl-Phosphatidylglycerophosphate phosphohydrolase, EC 3.1.3.27
   H2O + Diisotetradecanoylphosphatidylglycerophosphate → Phosphate + H+ + Diisotetradecanoylphosphatidylglycerol  (cytosol)

44. isotetradecanoyl-phosphatidic acid phosphatase, EC 3.1.3.4
   H2O + 1,2-diisotetradecanoyl-sn-glycerol 3-phosphate → Phosphate + H+ + 1,2-Diisotetradecanoyl-sn-glycerol  (cytosol)

45. isotetradecanoyl-Diacylglycerol kinase, EC 2.7.1.107
   ATP + 1,2-Diisotetradecanoyl-sn-glycerol → ADP + 1,2-diisotetradecanoyl-sn-glycerol 3-phosphate  (cytosol)

46. fatty-acid--CoA ligase (Iso-C14:0), EC 6.2.1.3
   ATP + CoA + H+ + fa1 → PPi + AMP + Iso-C14:0 CoA  (cytosol)

47. KAS11, EC 2.3.1.41
   12 NADPH + 17 H+ + 6 Malonyl-CoA + Isovaleryl-CoA → 5 H2O + 12 NADP + 7 CoA + 6 CO2 + fa11  (cytosol)

48. FACOAL170(ISO), EC 6.2.1.3
   ATP + CoA + H+ + fa11 → PPi + AMP + fa11coa  (cytosol)

49. isoheptadecanoyl-glycerol-3-phosphate O-acyltransferase, EC 2.3.1.15
   Glycerol-3-phosphate + fa11coa → CoA + 1-isoheptadecanoyl-sn-glycerol 3-phosphate  (cytosol)

50. isoheptadecanoyl-1-acylglycerol-3-phosphate O-acyltransferase, EC 2.3.1.51
   fa11coa + 1-isoheptadecanoyl-sn-glycerol 3-phosphate → CoA + 1,2-diisoheptadecanoyl-sn-glycerol 3-phosphate  (cytosol)

51. isoheptadecanoyl-phosphatidate cytidylyltransferase, EC 2.7.7.41
   CTP + 1,2-diisoheptadecanoyl-sn-glycerol 3-phosphate ⇌ PPi + CDP-1,2-diisoheptadecanoylglycerol  (cytosol)

52. isoheptadecanoyl-CDPdiacylglycerol-serine O-phosphatidyltransferase, EC 2.7.8.8
   L-Serine + CDP-1,2-diisoheptadecanoylglycerol → CMP + H+ + Diisoheptadecanoylphosphatidylserine  (cytosol)

53. isoheptadecanoyl-CDPdiacylglycerol:sn-glycerol-3-phosphate 3-phosphatidyltransferase, EC 2.7.8.5
   Glycerol-3-phosphate + CDP-1,2-diisoheptadecanoylglycerol → CMP + Diisoheptadecanoylphosphatidylglycerophosphate  (cytosol)

54. isoheptadecanoyl-Phosphatidylglycerophosphate phosphohydrolase, EC 3.1.3.27
   H2O + Diisoheptadecanoylphosphatidylglycerophosphate → Phosphate + H+ + Diisoheptadecanoylphosphatidylglycerol  (cytosol)

55. isoheptadecanoyl-phosphatidic acid phosphatase, EC 3.1.3.4
   H2O + 1,2-diisoheptadecanoyl-sn-glycerol 3-phosphate → Phosphate + H+ + 1,2-Diisoheptadecanoyl-sn-glycerol  (cytosol)

56. isoheptadecanoyl-Diacylglycerol kinase, EC 2.7.1.107
   ATP + 1,2-Diisoheptadecanoyl-sn-glycerol → ADP + 1,2-diisoheptadecanoyl-sn-glycerol 3-phosphate  (cytosol)

57. fatty-acid--CoA ligase (Iso-C17:0), EC 6.2.1.3
   ATP + CoA + H+ + fa11 → PPi + AMP + Iso-C17:0 CoA  (cytosol)

58. KAS12, EC 2.3.1.41
   12 NADPH + 17 H+ + 6 Malonyl-CoA + 2-Methylbutyryl-CoA → 5 H2O + 12 NADP + 7 CoA + 6 CO2 + fa12  (cytosol)

59. FACOAL170(anteiso), EC 6.2.1.3
   ATP + CoA + H+ + fa12 → PPi + AMP + fa12coa  (cytosol)

60. anteisoheptadecanoyl-glycerol-3-phosphate O-acyltransferase, EC 2.3.1.15
   Glycerol-3-phosphate + fa12coa → CoA + 1-anteisoheptadecanoyl-sn-glycerol 3-phosphate  (cytosol)

61. anteisoheptadecanoyl-1-acylglycerol-3-phosphate O-acyltransferase, EC 2.3.1.51
   fa12coa + 1-anteisoheptadecanoyl-sn-glycerol 3-phosphate → CoA + 1,2-dianteisoheptadecanoyl-sn-glycerol 3-phosphate  (cytosol)

62. anteisoheptadecanoyl-phosphatidate cytidylyltransferase, EC 2.7.7.41
   CTP + 1,2-dianteisoheptadecanoyl-sn-glycerol 3-phosphate ⇌ PPi + CDP-1,2-dianteisoheptadecanoylglycerol  (cytosol)

63. anteisoheptadecanoyl-CDPdiacylglycerol-serine O-phosphatidyltransferase, EC 2.7.8.8
   L-Serine + CDP-1,2-dianteisoheptadecanoylglycerol → CMP + H+ + Dianteisoheptadecanoylphosphatidylserine  (cytosol)

64. anteisoheptadecanoyl-CDPdiacylglycerol:sn-glycerol-3-phosphate 3-phosphatidyltransferase, EC 2.7.8.5
   Glycerol-3-phosphate + CDP-1,2-dianteisoheptadecanoylglycerol → CMP + Dianteisoheptadecanoylphosphatidylglycerophosphate  (cytosol)

65. anteisoheptadecanoyl-Phosphatidylglycerophosphate phosphohydrolase, EC 3.1.3.27
   H2O + Dianteisoheptadecanoylphosphatidylglycerophosphate → Phosphate + H+ + Dianteisoheptadecanoylphosphatidylglycerol  (cytosol)

66. anteisoheptadecanoyl-phosphatidic acid phosphatase, EC 3.1.3.4
   H2O + 1,2-dianteisoheptadecanoyl-sn-glycerol 3-phosphate → Phosphate + H+ + 1,2-Dianteisoheptadecanoyl-sn-glycerol  (cytosol)

67. anteisoheptadecanoyl-Diacylglycerol kinase, EC 2.7.1.107
   ATP + 1,2-Dianteisoheptadecanoyl-sn-glycerol → ADP + 1,2-dianteisoheptadecanoyl-sn-glycerol 3-phosphate  (cytosol)

68. fatty-acid--CoA ligase (anteiso-C17:0), EC 6.2.1.3
   ATP + CoA + H+ + fa12 → PPi + AMP + Anteiso-C17:0 CoA  (cytosol)

69. KAS3, EC 2.3.1.41
   10 NADPH + 14 H+ + 5 Malonyl-CoA + Isovaleryl-CoA → 4 H2O + 10 NADP + 6 CoA + 5 CO2 + fa3  (cytosol)

70. FACOAL150(ISO), EC 6.2.1.3
   ATP + CoA + H+ + fa3 → PPi + AMP + fa3coa  (cytosol)

71. isopentadecanoyl-glycerol-3-phosphate O-acyltransferase, EC 2.3.1.15
   Glycerol-3-phosphate + fa3coa → CoA + 1-isopentadecanoyl-sn-glycerol 3-phosphate  (cytosol)

72. isopentadecanoyl-1-acylglycerol-3-phosphate O-acyltransferase, EC 2.3.1.51
   fa3coa + 1-isopentadecanoyl-sn-glycerol 3-phosphate → CoA + 1,2-diisopentadecanoyl-sn-glycerol 3-phosphate  (cytosol)

73. isopentadecanoyl-phosphatidate cytidylyltransferase, EC 2.7.7.41
   CTP + 1,2-diisopentadecanoyl-sn-glycerol 3-phosphate ⇌ PPi + CDP-1,2-diisopentadecanoylglycerol  (cytosol)

74. isopentadecanoyl-CDPdiacylglycerol-serine O-phosphatidyltransferase, EC 2.7.8.8
   L-Serine + CDP-1,2-diisopentadecanoylglycerol → CMP + H+ + Diisopentadecanoylphosphatidylserine  (cytosol)

75. isopentadecanoyl-CDPdiacylglycerol:sn-glycerol-3-phosphate 3-phosphatidyltransferase, EC 2.7.8.5
   Glycerol-3-phosphate + CDP-1,2-diisopentadecanoylglycerol → CMP + Diisopentadecanoylphosphatidylglycerophosphate  (cytosol)

76. isopentadecanoyl-Phosphatidylglycerophosphate phosphohydrolase, EC 3.1.3.27
   H2O + Diisopentadecanoylphosphatidylglycerophosphate → Phosphate + H+ + Diisopentadecanoylphosphatidylglycerol  (cytosol)

77. isopentadecanoyl-phosphatidic acid phosphatase, EC 3.1.3.4
   H2O + 1,2-diisopentadecanoyl-sn-glycerol 3-phosphate → Phosphate + H+ + 1,2-Diisopentadecanoyl-sn-glycerol  (cytosol)

78. isopentadecanoyl-Diacylglycerol kinase, EC 2.7.1.107
   ATP + 1,2-Diisopentadecanoyl-sn-glycerol → ADP + 1,2-diisopentadecanoyl-sn-glycerol 3-phosphate  (cytosol)

79. fatty-acid--CoA ligase (Iso-C15:0), EC 6.2.1.3
   ATP + CoA + H+ + fa3 → PPi + AMP + Iso-C15:0 CoA  (cytosol)

80. KAS4, EC 2.3.1.41
   10 NADPH + 14 H+ + 5 Malonyl-CoA + 2-Methylbutyryl-CoA → 4 H2O + 10 NADP + 6 CoA + 5 CO2 + fa4  (cytosol)

81. FACOAL150(anteiso), EC 6.2.1.3
   ATP + CoA + H+ + fa4 → PPi + AMP + fa4coa  (cytosol)

82. anteisopentadecanoyl-glycerol-3-phosphate O-acyltransferase, EC 2.3.1.15
   Glycerol-3-phosphate + fa4coa → CoA + 1-anteisopentadecanoyl-sn-glycerol 3-phosphate  (cytosol)

83. anteisopentadecanoyl-1-acylglycerol-3-phosphate O-acyltransferase, EC 2.3.1.51
   fa4coa + 1-anteisopentadecanoyl-sn-glycerol 3-phosphate → CoA + 1,2-dianteisopentadecanoyl-sn-glycerol 3-phosphate  (cytosol)

84. anteisopentadecanoyl-phosphatidate cytidylyltransferase, EC 2.7.7.41
   CTP + 1,2-dianteisopentadecanoyl-sn-glycerol 3-phosphate ⇌ PPi + CDP-1,2-dianteisopentadecanoylglycerol  (cytosol)

85. anteisopentadecanoyl-CDPdiacylglycerol-serine O-phosphatidyltransferase, EC 2.7.8.8
   L-Serine + CDP-1,2-dianteisopentadecanoylglycerol → CMP + H+ + Dianteisopentadecanoylphosphatidylserine  (cytosol)

86. anteisopentadecanoyl-CDPdiacylglycerol:sn-glycerol-3-phosphate 3-phosphatidyltransferase, EC 2.7.8.5
   Glycerol-3-phosphate + CDP-1,2-dianteisopentadecanoylglycerol → CMP + Dianteisopentadecanoylphosphatidylglycerophosphate  (cytosol)

87. anteisopentadecanoyl-Phosphatidylglycerophosphate phosphohydrolase, EC 3.1.3.27
   H2O + Dianteisopentadecanoylphosphatidylglycerophosphate → Phosphate + H+ + Dianteisopentadecanoylphosphatidylglycerol  (cytosol)

88. anteisopentadecanoyl-phosphatidic acid phosphatase, EC 3.1.3.4
   H2O + 1,2-dianteisopentadecanoyl-sn-glycerol 3-phosphate → Phosphate + H+ + 1,2-Dianteisopentadecanoyl-sn-glycerol  (cytosol)

89. anteisopentadecanoyl-Diacylglycerol kinase, EC 2.7.1.107
   ATP + 1,2-Dianteisopentadecanoyl-sn-glycerol → ADP + 1,2-dianteisopentadecanoyl-sn-glycerol 3-phosphate  (cytosol)

90. fatty-acid--CoA ligase (anteiso-C15:0), EC 6.2.1.3
   ATP + CoA + H+ + fa4 → PPi + AMP + Anteiso-C15:0 CoA  (cytosol)

91. KAS6, EC 2.3.1.41
   12 NADPH + 17 H+ + 6 Malonyl-CoA + Isobutyryl-CoA → 5 H2O + 12 NADP + 7 CoA + 6 CO2 + fa6  (cytosol)

92. FACOAL160(ISO), EC 6.2.1.3
   ATP + CoA + H+ + fa6 → PPi + AMP + fa6coa  (cytosol)

93. isohexadecanoyl-glycerol-3-phosphate O-acyltransferase, EC 2.3.1.15
   Glycerol-3-phosphate + fa6coa → CoA + 1-isohexadecanoyl-sn-glycerol 3-phosphate  (cytosol)

94. isohexadecanoyl-1-acylglycerol-3-phosphate O-acyltransferase, EC 2.3.1.51
   fa6coa + 1-isohexadecanoyl-sn-glycerol 3-phosphate → CoA + 1,2-diisohexadecanoyl-sn-glycerol 3-phosphate  (cytosol)

95. isohexadecanoyl-phosphatidate cytidylyltransferase, EC 2.7.7.41
   CTP + 1,2-diisohexadecanoyl-sn-glycerol 3-phosphate ⇌ PPi + CDP-1,2-diisohexadecanoylglycerol  (cytosol)

96. isohexadecanoyl-CDPdiacylglycerol-serine O-phosphatidyltransferase, EC 2.7.8.8
   L-Serine + CDP-1,2-diisohexadecanoylglycerol → CMP + H+ + Diisohexadecanoylphosphatidylserine  (cytosol)

97. isohexadecanoyl-CDPdiacylglycerol:sn-glycerol-3-phosphate 3-phosphatidyltransferase, EC 2.7.8.5
   Glycerol-3-phosphate + CDP-1,2-diisohexadecanoylglycerol → CMP + Diisohexadecanoylphosphatidylglycerophosphate  (cytosol)

98. isohexadecanoyl-Phosphatidylglycerophosphate phosphohydrolase, EC 3.1.3.27
   H2O + Diisohexadecanoylphosphatidylglycerophosphate → Phosphate + H+ + Diisohexadecanoylphosphatidylglycerol  (cytosol)

99. isohexadecanoyl-phosphatidic acid phosphatase, EC 3.1.3.4
   H2O + 1,2-diisohexadecanoyl-sn-glycerol 3-phosphate → Phosphate + H+ + 1,2-Diisohexadecanoyl-sn-glycerol  (cytosol)

100. isohexadecanoyl-Diacylglycerol kinase, EC 2.7.1.107
   ATP + 1,2-Diisohexadecanoyl-sn-glycerol → ADP + 1,2-diisohexadecanoyl-sn-glycerol 3-phosphate  (cytosol)

101. fatty-acid--CoA ligase (Iso-C16:0), EC 6.2.1.3
   ATP + CoA + H+ + fa6 → PPi + AMP + Iso-C16:0 CoA  (cytosol)

102. fatty acid synthase (n-C8:0), lumped reaction, EC 2.3.1.85
   6 NADPH + Acetyl-CoA + 8 H+ + 3 Malonyl-CoA → 2 H2O + 6 NADP + 4 CoA + 3 CO2 + octanoate  (cytosol)

103. fatty-acid-CoA ligase (octanoate transport via vectoral Co-A coupling), EC 6.2.1.3
   ATP + CoA + H+ + octanoate → PPi + AMP + Octanoyl-CoA  (cytosol)

104. fatty acid synthase (n-C10:0), EC 2.3.1.85
   2 NADPH + 3 H+ + Malonyl-CoA + octanoate → H2O + 2 NADP + CoA + CO2 + Decanoate  (cytosol)

105. fatty-acid-CoA ligase (decanoate transport via vectoral Co-A coupling), EC 6.2.1.3
   ATP + CoA + H+ + Decanoate → PPi + AMP + Decanoyl-CoA  (cytosol)

106. fatty acid synthase (n-C12:0), EC 2.3.1.85
   2 NADPH + 3 H+ + Malonyl-CoA + Decanoate → H2O + 2 NADP + CoA + CO2 + ddca  (cytosol)

107. fatty-acid-CoA ligase (dodecanoate transport via vectoral Co-A coupling), EC 6.2.1.3
   ATP + CoA + H+ + ddca → PPi + AMP + Lauroyl-CoA  (cytosol)

108. fatty acid synthase (n-C14:0), EC 2.3.1.85
   2 NADPH + 3 H+ + Malonyl-CoA + ddca → H2O + 2 NADP + CoA + CO2 + Myristic acid  (cytosol)

109. b-ketoacyl synthetase (Anteiso-C17:1), EC 2.3.1.41
   11 NADPH + 16 H+ + 6 Malonyl-CoA + 2-Methylbutyryl-CoA ⇌ 5 H2O + 11 NADP + 7 CoA + 6 CO2 + Fatty acid (Anteiso-C17:1)  (cytosol)

110. fatty-acid--CoA ligase (anteiso-C17:1), EC 6.2.1.3
   ATP + CoA + Fatty acid (Anteiso-C17:1) → PPi + AMP + Anteiso-C17:1 CoA  (cytosol)

111. b-ketoacyl synthetase (n-C18:0), EC 2.3.1.41
   16 NADPH + Acetyl-CoA + 23 H+ + 8 Malonyl-CoA → 7 H2O + 16 NADP + 9 CoA + 8 CO2 + ocdca  (cytosol)

112. b-ketoacyl synthetase (n-C18:1), EC 2.3.1.41
   15 NADPH + Acetyl-CoA + 22 H+ + 8 Malonyl-CoA → 7 H2O + 15 NADP + 9 CoA + 8 CO2 + octadecenoate  (cytosol)

113. fatty-acid-CoA ligase (octadecenoate transport via vectoral Co-A coupling), EC 6.2.1.3
   ATP + CoA + H+ + octadecenoate → PPi + AMP + Octadecenoyl-CoA  (cytosol)

114. b-ketoacyl synthetase (Iso-C16:1), EC 2.3.1.41
   11 NADPH + 16 H+ + 6 Malonyl-CoA + Isobutyryl-CoA ⇌ 5 H2O + 11 NADP + 7 CoA + 6 CO2 + Fatty acid (Iso-C16:1)  (cytosol)

115. fatty-acid--CoA ligase (Iso-C16:1), EC 6.2.1.3
   ATP + CoA + Fatty acid (Iso-C16:1) → PPi + AMP + Iso-C16:1 CoA  (cytosol)

116. b-ketoacyl synthetase (n-C16:1), EC 2.3.1.41
   13 NADPH + Acetyl-CoA + 19 H+ + 7 Malonyl-CoA → 6 H2O + 13 NADP + 8 CoA + 7 CO2 + hexadecenoate  (cytosol)

117. fatty-acid-CoA ligase (hexadecenoate transport via vectoral Co-A coupling), EC 6.2.1.3
   ATP + CoA + H+ + hexadecenoate → PPi + AMP + Hexadecenoyl-CoA  (cytosol)

118. b-ketoacyl synthetase (Iso-C17:1), EC 2.3.1.41
   11 NADPH + 16 H+ + 6 Malonyl-CoA + Isovaleryl-CoA ⇌ 5 H2O + 11 NADP + 7 CoA + 6 CO2 + Fatty acid (Iso-C17:1)  (cytosol)

119. fatty-acid--CoA ligase (Iso-C17:1), EC 6.2.1.3
   ATP + CoA + Fatty acid (Iso-C17:1) → PPi + AMP + Iso-C17:1 CoA  (cytosol)

120. Biomass_Bacteria
   54.613 H2O + 59.98 ATP + 0.001787 NAD + 4.5e-05 NADH + 0.000335 NADPH + 0.000112 NADP + 0.000168 CoA + 0.01128 NH3 + 0.000223 FAD + 0.000223 Pyridoxal phosphate + 0.000223 S-Adenosyl-L-methionine + 0.000279 Acetyl-CoA + 0.2557 L-Glutamate + 0.000223 Heme + 0.003008 Mn2+ + 0.5953 Glycine + 0.003008 Zn2+ + 0.4991 L-Alanine + 0.2091 GTP + 0.3334 L-Lysine + 0.2342 L-Aspartate + 0.000223 GSH + 0.00376 Sulfate + 0.2874 L-Arginine + 0.1298 CTP + 0.2557 L-Glutamine + 0.2097 L-Serine + 0.000223 TPP + 0.003008 Cu2+ + 0.1493 L-Methionine + 0.1401 UTP + 0.004512 Ca2+ + 0.05523 L-Tryptophan + 0.18 L-Phenylalanine + 0.134 L-Tyrosine + 3.1e-05 Malonyl-CoA + 9.8e-05 Succinyl-CoA + 0.08899 L-Cysteine + 0.000223 Tetrahydrofolate + 0.004512 Cl- + 0.4378 L-Leucine + 0.02481 dATP + 0.03327 Putrescine + 0.0921 L-Histidine + 0.000223 5-10-Methylenetetrahydrofolate + 0.2148 L-Proline + 0.2342 L-Asparagine + 0.003008 Co2+ + 0.4119 L-Valine + 0.2465 L-Threonine + 0.000223 10-Formyltetrahydrofolate + 0.000223 Chorismate + 0.000223 Riboflavin + 0.02561 dGTP + 0.007519 Mg + 0.006744 Spermidine + 0.2823 L-Isoleucine + 0.000223 5-Methyltetrahydrofolate + 0.02561 dCTP + 0.02481 TTP + 0.000223 Siroheme + 5.5e-05 Bactoprenyl diphosphate + 0.006767 Fe2+ + 0.006767 fe3 + 0.001345 two linked disacharide tripeptide murein units (uncrosslinked, middle of chain) + 0.000605 two disacharide linked murein units, tripeptide crosslinked tetrapeptide (A2pm->D-ala) (middle of chain) + 0.005381 two linked disacharide tetrapeptide murein units (uncrosslinked, middle of chain) + 0.005448 two disacharide linked murein units, tetrapeptide corsslinked tetrapeptide (A2pm->D-ala) (middle of chain) + 0.000673 three disacharide linked murein units (tetrapeptide crosslinked tetrapeptide (A2pm->D-ala) & tetrapeptide corsslinked tetrapeptide (A2pm->D-ala)) (middle of chain) → 59.81 ADP + 58.8062 Phosphate + 0.7498 PPi + 59.81 H+ + Biomass  (cytosol)

121. biotin-carboxyl-carrier-protein:carbon-dioxide ligase (ADP-forming), EC 6.3.4.14
   ATP + H2CO3 + Holo-[carboxylase] ⇌ ADP + Phosphate + H+ + Carboxybiotin-carboxyl-carrier protein  (cytosol)

122. D-glucose O-acetyltransferase, EC 2.3.1.79
   Acetyl-CoA + D-Glucose → CoA + 6-Acetyl-D-glucose  (cytosol)

123. Acetyl-CoA:histone acetyltransferase, EC 2.3.1.48
   Acetyl-CoA + Histone-L-lysine → CoA + Acetylhistone  (cytosol)

124. acetyl-CoA:phosphinothricin N-acetyltransferase, EC 2.3.1.183
   Acetyl-CoA + Phosphinothricin ⇌ CoA + N-Acetylphinothricin  (cytosol)

125. 10-Formyltetrahydrofolate:L-glutamate ligase (ADP-forming), EC 6.3.2.12, 6.3.2.17
   ATP + L-Glutamate + 10-Formyltetrahydrofolate → ADP + Phosphate + H+ + 10-Formyl-THF-L-glutamate  (cytosol)

126. 10-Formyltetrahydrofolyl L-glutamate:L-glutamate gamma-ligase, EC 6.3.2.17
   ATP + L-Glutamate + 10-Formyl-THF-L-glutamate → ADP + Phosphate + H+ + 10-Formyl-THF-polyglutamate  (cytosol)

127. 4-Hydroxy-L-glutamate:2-oxoglutarate aminotransferase, EC 2.6.1.23, 2.6.1.1
   2-Oxoglutarate + 4-Hydroxy-L-glutamate ⇌ L-Glutamate + 4-Hydroxy-2-oxoglutarate  (cytosol)

128. L-Glutamate:ferredoxin oxidoreductase (transaminating), EC 1.4.7.1
   2 L-Glutamate + Oxidizedferredoxin ⇌ 2-Oxoglutarate + L-Glutamine + 2 H+ + Reducedferredoxin  (cytosol)

129. Oxalosuccinate:NADP+ oxidoreductase (decarboxylating), EC 1.1.1.42
   NADPH + CO2 + 2-Oxoglutarate → NADP + 2 H+ + Oxalosuccinate  (cytosol)

130. 2-oxoglutarate synthase (rev), EC 1.2.7.3
   CO2 + H+ + Succinyl-CoA + Reducedferredoxin ⇌ CoA + 2-Oxoglutarate + Oxidizedferredoxin  (cytosol)

131. rxn11732, EC 1.1.1.95
   NADH + 2-Oxoglutarate + H+ → NAD + 2-Hydroxyglutarate  (cytosol)

132. Reduced ferredoxin:H+ oxidoreductase, EC 1.12.7.2
   2 Oxidizedferredoxin + H2 → 2 H+ + 2 Reducedferredoxin  (cytosol)

133. Hydrogen-sulfide:ferredoxin oxidoreductase, EC 1.8.7.1
   7 H+ + Sulfite + 3 Reducedferredoxin → 3 H2O + H2S + 3 Oxidizedferredoxin  (cytosol)

134. Ferredoxin:NADP+ oxidoreductase, EC 1.18.1.2
   NADP + H+ + Reducedferredoxin ⇌ NADPH + Oxidizedferredoxin  (cytosol)

135. 2-oxobutanoate:ferredoxin 2-oxidoreductase (CoA-propionylating), EC 1.2.7.1, 1.2.7.2
   CoA + 2-Oxobutyrate + Oxidizedferredoxin ⇌ CO2 + H+ + Propionyl-CoA + Reducedferredoxin  (cytosol)

136. 3-(indol-3-yl)pyruvate:ferredoxin oxidoreductase, EC 1.2.7.8
   CO2 + H+ + S-2-(Indol-3-yl)acetyl-CoA + Reducedferredoxin → CoA + Indolepyruvate + Oxidizedferredoxin  (cytosol)

137. Hydrogen-sulfide:ferredoxin oxidoreductase, EC 1.8.7.1
   3 H2O + Selenide + 6 Oxidizedferredoxin ⇌ 6 H+ + Selenite + 6 Reducedferredoxin  (cytosol)

138. AMP,sulfite:(acceptor) oxidoreductase, EC 1.8.99.2
   AMP + Cytochrome c3+ + Selenite → 2 H+ + Cytochrome c2+ + Adenylylselenate  (cytosol)

139. AMP,sulfite:(acceptor) oxidoreductase, EC 1.8.99.2
   2 Cytochrome c2+ + Adenylylselenate → AMP + 2 Cytochrome c3+ + Selenite  (cytosol)

140. rxn04286
   dTDP-4-oxo-6-deoxy-D-glucose ⇌ dTDP-3-oxo-6-deoxy-D-glucose  (cytosol)

141. Phosphoenolpyruvate:protein-L-histidine N-pros-phosphotransferase, EC 2.7.3.9
   Pyruvate + H+ + Protein N-pros-phosphohistidine → Phosphoenolpyruvate + Protein histidine  (cytosol)

142. UTP:pyruvate O2-phosphotransferase, EC 2.7.1.40
   UDP + Phosphoenolpyruvate → Pyruvate + UTP  (cytosol)

143. PDH2, EC 1.2.7.1
   CoA + Pyruvate + FMN + H+ → CO2 + Acetyl-CoA + FMNH2  (cytosol)

144. cob(II)yrinic acid-a,c-diamide:FMN oxidoreductase, EC 1.16.8.1
   FMN + 2 H+ + 2 Cob(II)yrinate diamide ⇌ FMNH2 + 2 Cob(I)yrinate diamide  (cytosol)

145. TMDSf, EC 2.1.1.45
   5-10-Methylenetetrahydrofolate + dUMP + FMNH2 ⇌ FMN + Tetrahydrofolate + dTMP  (cytosol)

146. 5,6,7,8-Tetrahydrofolate:NAD+ oxidoreductase, EC 1.5.1.3
   NAD + Tetrahydrofolate → NADH + 3 H+ + Folate  (cytosol)

147. 5,6,7,8-Tetrahydrofolate:NADP+ oxidoreductase, EC 1.5.1.3
   NADP + Tetrahydrofolate → NADPH + 3 H+ + Folate  (cytosol)

148. glycine-cleavage system (lipoamide) irreversible, mitochondrial, EC 2.1.2.10
   Tetrahydrofolate + S-aminomethyldihydrolipoamide ⇌ NH3 + 5-10-Methylenetetrahydrofolate + Dihydrolipoamide  (cytosol)

149. 5-Methyltetrahyfrofolate:(acceptor) oxidoreductase, EC 1.5.1.20, 1.7.99.5
   5-10-Methylenetetrahydrofolate + FADH2 ⇌ FAD + 5-Methyltetrahydrofolate  (cytosol)

150. 5,10-Methylenetetrahydrofolate:tRNA-UpsiC, EC 2.1.1.74
   5-10-Methylenetetrahydrofolate + FADH2 + tRNA UpsiC → FAD + Tetrahydrofolate + tRNA TpsiC  (cytosol)

151. Dihydrolipoamide:NAD+ oxidoreductase, EC 1.8.1.4
   NAD + Dihydrolipoamide ⇌ NADH + H+ + Lipoamide  (cytosol)

152. Hypothetical enzyme
   H2O + Pyruvate + Glyceraldehyde3-phosphate → Phosphate + CO2 + 1-Deoxy-D-xylulose  (cytosol)

153. thiazole synthesis from xylulose
   L-Tyrosine + L-Cysteine + 1-Deoxy-D-xylulose → H2O + CO2 + NH3 + Pyruvate + 2 H+ + 4-Methyl-5--2-hydroxyethyl-thiazole + 4-Hydroxy-benzylalcohol  (cytosol)

154. rxn90004, EC 2.7.1.40
   Pyruvate + dCTP ⇌ Phosphoenolpyruvate + dCDP  (cytosol)

155. ITP:pyruvate O2-phosphotransferase, EC 2.7.1.40
   Phosphoenolpyruvate + IDP → Pyruvate + ITP  (cytosol)

156. rxn90005, EC 2.7.1.40
   Pyruvate + TTP ⇌ Phosphoenolpyruvate + dTDP  (cytosol)

157. ITP:D-fructose-6-phosphate 1-phosphotransferase, EC 2.7.1.11
   ITP + D-fructose-6-phosphate → IDP + D-fructose-1,6-bisphosphate  (cytosol)

158. adentylate kinase (ITP), EC 2.7.4.3
   AMP + ITP ⇌ ADP + IDP  (cytosol)

159. ITP:Sedoheptulose 7-phosphate 1-phosphotransferase, EC 2.7.1.11
   ITP + Sedoheptulose7-phosphate → IDP + Sedoheptulose 1,7-bisphosphate  (cytosol)

160. 4-hydroxy-benzyl-alcohol dehydrogenase
   NAD + 4-Hydroxy-benzylalcohol ⇌ NADH + H+ + p-Hydroxybenzaldehyde  (cytosol)

161. UTP:D-fructose-6-phosphate 1-phosphotransferase, EC 2.7.1.11
   UTP + D-fructose-6-phosphate → UDP + D-fructose-1,6-bisphosphate  (cytosol)

162. UTP:Sedoheptulose 7-phosphate 1-phosphotransferase, EC 2.7.1.11
   UTP + Sedoheptulose7-phosphate → UDP + Sedoheptulose 1,7-bisphosphate  (cytosol)

163. UDP-N-acetylglucosamine diphosphorylase, EC 2.7.7.23
   UTP + N-Acetyl-D-glucosamine1-phosphate ⇌ PPi + UDP-N-acetyl-D-galactosamine  (cytosol)

164. UDP-N-acetyl-D-galactosamine pyrophosphohydrolase (periplasm), EC 3.6.1.45
   H2O + UDP-N-acetyl-D-galactosamine → UMP + N-Acetyl-D-galactosamine 1-phosphate  (cytosol)

165. UDPMurAc(oyl-L-Ala-D-gamma-Glu-L-Lys-D-Ala-D-Ala):undecaprenyl-, EC 2.7.8.13
   Undecaprenylphosphate + UDP-N-acetylmuramoyl-L-alanyl-D-glutamyl-L-lysyl-D-alanyl-D-alanine ⇌ UMP + N-acetylmuramoyl-L-alanyl-D-glutamyl-L-lysyl-D-alanyl-D-alanine-diphosphoundecaprenol  (cytosol)

166. UDP-N-acetylglucosamine-N-acetylmuramyl-(pentapeptide)pyrophosphoryl-undecaprenol N-acetylglucosamine transferase, EC 2.4.1.227
   UDP-N-acetylglucosamine + N-acetylmuramoyl-L-alanyl-D-glutamyl-L-lysyl-D-alanyl-D-alanine-diphosphoundecaprenol ⇌ UDP + Undecaprenyl-diphospho-N-acetylmuramoyl-(N-acetylglucosamine)-L-alanyl-D-glutamyl-L-lysyl-D-alanyl-D-alanine  (cytosol)

167. Undecaprenyl-diphospho-N-acetylmuramoyl-(N-acetylglucosamine)-, EC 6.3.1.2
   ATP + NH3 + Undecaprenyl-diphospho-N-acetylmuramoyl-(N-acetylglucosamine)-L-alanyl-D-glutamyl-L-lysyl-D-alanyl-D-alanine → ADP + Phosphate + H+ + Undecaprenyl-diphospho-N-acetylmuramoyl-(N-acetylglucosamine)-L-alanyl-D-glutaminyl-L-lysyl-D-alanyl-D-alanine  (cytosol)

168. L-Alanyl-tRNA:UDP-N-acetylmuramoyl-L-alanyl-D-glutamyl-L-lysyl-D-, EC 2.3.2.10
   Undecaprenyl-diphospho-N-acetylmuramoyl-(N-acetylglucosamine)-L-alanyl-D-glutaminyl-L-lysyl-D-alanyl-D-alanine + 5 Glycyl-tRNA(Gly) → 5 H+ + Undecaprenyl-diphospho-N-acetylmuramoyl-(N-acetylglucosamine)-L- alanyl-D-glutaminyl-L-lysyl-(glycyl)5-D-alanyl-D-alanine + 5 tRNA(Gly)  (cytosol)

169. L-Alanyl-tRNA:UDP-N-acetylmuramoyl-L-alanyl-D-glutamyl-L-lysyl-D-, EC 2.3.2.10
   4 H+ + Undecaprenyl-diphospho-N-acetylmuramoyl-(N-acetylglucosamine)-L- alanyl-D-isoglutaminyl-L-lysyl-(glycyl)5-D-alanyl-D-alanine + 5 tRNA(Gly) → Undecaprenyl-diphospho-N-acetylmuramoyl-(N-acetylglucosamine)-L-alanyl-D-isoglutaminyl-L-lysyl-D-alanyl-D-alanine + 5 Glycyl-tRNA(Gly)  (cytosol)

170. L-Alanyl-tRNA:UDP-N-acetylmuramoyl-L-alanyl-D-glutamyl-L-lysyl-D-, EC 2.3.2.10
   Undecaprenyl-diphospho-N-acetylmuramoyl-(N-acetylglucosamine)-L-alanyl-D-glutaminyl-meso-2,6-diaminopimeloyl-D-alanyl-D-alanine + 5 Glycyl-tRNA(Gly) → 5 H+ + Undecaprenyl-diphospho-N-acetylmuramoyl-(N-acetylglucosamine)-L- alanyl-D-glutaminyl-meso-2,6-diaminopimeloyl-(glycyl)5-D-alanyl-D- alanine + 5 tRNA(Gly)  (cytosol)

171. (S)-2-Aceto-2-hydroxybutanoate pyruvate-lyase (carboxylating), EC 2.2.1.6
   2-Oxobutyrate + 2-Hydroxyethyl-ThPP → TPP + 2-Aceto-2-hydroxybutanoate  (cytosol)

172. D-xylulose-5-phosphate:thiamin diphosphate, EC 2.2.1.1, 2.2.1.3
   TPP + D-Xylulose5-phosphate ⇌ Glyceraldehyde3-phosphate + 2-(1,2-Dihydroxyethyl)-TPP  (cytosol)

173. D-Sedoheptulose-7-phosphate:thiamin diphosphate, EC 2.2.1.1
   TPP + Sedoheptulose7-phosphate ⇌ ribose-5-phosphate + 2-(1,2-Dihydroxyethyl)-TPP  (cytosol)

174. thiamin diphosphatase, extracellular, EC 3.1.3.2
   2 H2O + TPP → 2 Phosphate + 2 H+ + Thiamin  (cytosol)

175. CTP:Sedoheptulose 7-phosphate 1-phosphotransferase, EC 2.7.1.11
   CTP + Sedoheptulose7-phosphate → CDP + Sedoheptulose 1,7-bisphosphate  (cytosol)

176. CDP-diacylglycerol synthetase (n-C12:0), EC 2.7.7.41
   CTP + 1,2-didodecanoyl-sn-glycerol 3-phosphate ⇌ PPi + CDP-1,2-didodecanoylglycerol  (cytosol)

177. Phosphatidylglycerol synthase (n-C12:0), EC 2.7.8.5
   Glycerol-3-phosphate + CDP-1,2-didodecanoylglycerol ⇌ CMP + Phosphatidylglycerophosphate didodecanoyl  (cytosol)

178. phosphatidylglycerol phosphate phosphatase (n-C14:0), EC 3.1.3.27
   H2O + Phosphatidylglycerophosphate didodecanoyl → Phosphate + H+ + Phosphatidylglycerol didodecanoyl  (cytosol)

179. Phosphatidylserine syntase (n-C12:0), EC 2.7.8.8
   L-Serine + CDP-1,2-didodecanoylglycerol → CMP + H+ + phosphatidylserine didodecanoyl  (cytosol)

180. Phosphatidylserine decarboxylase (n-C12:0), EC 4.1.1.65
   2 H+ + phosphatidylserine didodecanoyl ⇌ CO2 + phosphatidylethanolamine didodecanoyl  (cytosol)